Central Metabolism in an organism or community that the file does not name
Subsystem of NP_bin_35_pep (JianfengLiu1/Biohydrogen_GEMs_iMeta), a genome-scale metabolic model of an organism or community that the file does not name. It holds 3 reactions and 1 gene.
The model file names no subsystems; reactions are grouped by the subsystem or pathway that their identifiers have in BiGG, VMH, KEGG or MetaCyc, so a group may be only a fragment of its pathway.

1. Oxidative decarboxylation of acetolacate chemical (ALOX)
   (S)-2-Acetolactate + H+ + 0.5 O2 → CO2 + Diacetyl + H2O  (cytosol)

2. 3-oxoacid CoA-transferase (Succinyl-CoA: acetoacetate) (OCOAT1), EC 2.8.3.5
   Acetoacetate + Succinyl-CoA ⇌ Acetoacetyl-CoA + Succinate  (cytosol)

3. Pyruvate,phosphate dikinase. (PPDK), EC 2.7.9.1
   ATP + Phosphate + Pyruvate → AMP + H+ + Phosphoenolpyruvate + Diphosphate  (cytosol)
   Genes: NP_bin_35_GM000738